Pathway: 2-Oxocarboxylic acid metabolism - Paramacrobiotus metropolitanus
KEGG pathway pmeo01210
Organism: Paramacrobiotus metropolitanus (Eukaryotes > Animals > other Ecdysozoa > Tardigrades)
Derived from the reference map by orthology, which does not show that the pathway is active here.
Only part of this genome's gene assignments is listed here.
Class: Pathway map

## Citrate cycle, first carbon oxidation, oxaloacetate => 2-oxoglutarate (module M00010, complete in this genome)
(1) Oxaloacetate + Acetyl-CoA => Citrate. Citrate + CoA <=> Acetyl-CoA + H2O + Oxaloacetate (R00351, EC 2.3.3.1). Catalysed by citrate synthase: 129581866.
(2) Citrate => Isocitrate. Citrate <=> cis-Aconitate + H2O (R01325, EC 4.2.1.3). Catalysed by aconitate hydratase: 129590319, 129601176. Then: Isocitrate <=> cis-Aconitate + H2O (R01900, EC 4.2.1.3). Catalysed by aconitate hydratase: 129590319, 129601176. Alternatively: Citrate <=> Isocitrate (R01324, EC 4.2.1.3). Catalysed by aconitate hydratase: 129590319, 129601176.
(3) Isocitrate => 2-Oxoglutarate. Isocitrate + NADP+ <=> Oxalosuccinate + NADPH + H+ (R01899, EC 1.1.1.42). Catalysed by isocitrate dehydrogenase: 129594118. Then: Oxalosuccinate <=> 2-Oxoglutarate + CO2 (R00268, EC 1.1.1.42). Catalysed by isocitrate dehydrogenase: 129594118. Alternatively: Isocitrate + NADP+ <=> 2-Oxoglutarate + CO2 + NADPH + H+ (R00267, EC 1.1.1.42). Catalysed by isocitrate dehydrogenase: 129594118. Alternatively: Isocitrate + NAD+ <=> 2-Oxoglutarate + CO2 + NADH + H+ (R00709, EC 1.1.1.41). Catalysed by isocitrate dehydrogenase (NAD+): 129588555, 129594902, 129596009, 129599484.

## Further reactions
  3-Methyl-2-oxobutanoic acid <=> L-Valine. L-Valine + 2-Oxoglutarate <=> 3-Methyl-2-oxobutanoic acid + L-Glutamate (R01214, EC 2.6.1.42). Catalysed by branched-chain amino acid aminotransferase: 129583828.
  (S)-3-Methyl-2-oxopentanoic acid <=> L-Isoleucine. L-Isoleucine + 2-Oxoglutarate <=> (S)-3-Methyl-2-oxopentanoic acid + L-Glutamate (R02199, EC 2.6.1.42). Catalysed by branched-chain amino acid aminotransferase: 129583828.
  2-Oxoglutarate <=> L-Glutamate. L-Alanine + 2-Oxoglutarate <=> Pyruvate + L-Glutamate (R00258, EC 2.6.1.2). Catalysed by alanine transaminase: 129580716, 129584534, 129589598.
  Links 2-Oxoglutarate + L-Phenylalanine and L-Glutamate + Phenylpyruvate. L-Phenylalanine + 2-Oxoglutarate <=> Phenylpyruvate + L-Glutamate (R00694, EC 2.6.1.1). Catalysed by aspartate aminotransferase, cytoplasmic: 129591942; aspartate aminotransferase, mitochondrial: 129598368.
  Links 2-Oxoglutarate + L-Tyrosine and L-Glutamate + 3-(4-Hydroxyphenyl)pyruvate. L-Tyrosine + 2-Oxoglutarate <=> 3-(4-Hydroxyphenyl)pyruvate + L-Glutamate (R00734, EC 2.6.1.1). Catalysed by aspartate aminotransferase, cytoplasmic: 129591942; aspartate aminotransferase, mitochondrial: 129598368.
  2-Oxoglutarate => Succinyl-CoA. 2-Oxoglutarate + CoA + NAD+ <=> Succinyl-CoA + CO2 + NADH + H+ (R08549, EC 1.2.1.105). Catalysed by 2-oxoglutarate dehydrogenase E1 component: 129585090, 129593472; dihydrolipoyl dehydrogenase: 129591190; 2-oxoglutarate dehydrogenase E2 component (dihydrolipoamide succinyltransferase): 129585124.
  2-Oxoadipate => Glutaryl-CoA. 2-Oxoadipate + CoA + NAD+ <=> Glutaryl-CoA + CO2 + NADH + H+ (R01933, EC 1.2.1.-). Catalysed by dihydrolipoyl dehydrogenase: 129591190; 2-oxoglutarate dehydrogenase E2 component (dihydrolipoamide succinyltransferase): 129585124; 2-oxoadipate dehydrogenase E1 component: 129597133.
  Pyruvate => Acetyl-CoA. Pyruvate + CoA + NAD+ <=> Acetyl-CoA + CO2 + NADH + H+ (R00209, EC 1.2.1.104). Catalysed by pyruvate dehydrogenase E1 component subunit alpha: 129601677; pyruvate dehydrogenase E1 component subunit beta: 129599498; dihydrolipoyl dehydrogenase: 129591190; pyruvate dehydrogenase E2 component (dihydrolipoyllysine-residue acetyltransferase): 129595578, 129601868.
  3-Methyl-2-oxobutanoic acid => 2-Methylpropanoyl-CoA. 3-Methyl-2-oxobutanoic acid + CoA + NAD+ <=> 2-Methylpropanoyl-CoA + CO2 + NADH + H+ (R01210, EC 1.2.1.25). Catalysed by 2-oxoisovalerate dehydrogenase E1 component subunit alpha: 129585147; 2-oxoisovalerate dehydrogenase E1 component subunit beta: 129583873; dihydrolipoyl dehydrogenase: 129591190; 2-oxoisovalerate dehydrogenase E2 component (dihydrolipoyl transacylase): 129583648.
  2-Oxobutanoate <=> (S)-2-Aminobutanoate. (S)-2-Aminobutanoate + 2-Oxoglutarate <=> 2-Oxobutanoate + L-Glutamate (R10991, EC 2.6.1.42). Catalysed by branched-chain amino acid aminotransferase: 129583828.
  2-Oxobutanoate <=> (S)-2-Aminobutanoate. L-Alanine + 2-Oxobutanoate <=> Pyruvate + (S)-2-Aminobutanoate (R10992, EC 2.6.1.44). Catalysed by alanine-glyoxylate transaminase / (R)-3-amino-2-methylpropionate-pyruvate transaminase: 129581659.
  (S)-3-Methyl-2-oxopentanoic acid => (S)-2-Methylbutanoyl-CoA. (S)-3-Methyl-2-oxopentanoic acid + CoA + NAD+ <=> (S)-2-Methylbutanoyl-CoA + CO2 + NADH + H+ (R03171, EC 1.2.1.25). Catalysed by 2-oxoisovalerate dehydrogenase E1 component subunit alpha: 129585147; 2-oxoisovalerate dehydrogenase E1 component subunit beta: 129583873; dihydrolipoyl dehydrogenase: 129591190; 2-oxoisovalerate dehydrogenase E2 component (dihydrolipoyl transacylase): 129583648.
  Oxaloacetate <=> L-Aspartate. L-Aspartate + 2-Oxoglutarate <=> Oxaloacetate + L-Glutamate (R00355, EC 2.6.1.1). Catalysed by aspartate aminotransferase, cytoplasmic: 129591942; aspartate aminotransferase, mitochondrial: 129598368.
  4-Methyl-2-oxopentanoate <=> L-Leucine. L-Leucine + 2-Oxoglutarate <=> 4-Methyl-2-oxopentanoate + L-Glutamate (R01090, EC 2.6.1.42). Catalysed by branched-chain amino acid aminotransferase: 129583828.
  4-Methyl-2-oxopentanoate => 3-Methylbutanoyl-CoA. 4-Methyl-2-oxopentanoate + CoA + NAD+ <=> 3-Methylbutanoyl-CoA + CO2 + NADH + H+ (R01651, EC 1.2.1.25). Catalysed by 2-oxoisovalerate dehydrogenase E1 component subunit alpha: 129585147; 2-oxoisovalerate dehydrogenase E1 component subunit beta: 129583873; dihydrolipoyl dehydrogenase: 129591190; 2-oxoisovalerate dehydrogenase E2 component (dihydrolipoyl transacylase): 129583648.
  L-Alanine <=> Pyruvate. L-Alanine + Glyoxylate <=> Pyruvate + Glycine (R00369, EC 2.6.1.44). Catalysed by alanine-glyoxylate transaminase / (R)-3-amino-2-methylpropionate-pyruvate transaminase: 129581659.
  Links 2-Oxo-5-methylthiopentanoic acid and Homomethionine. 2-Oxo-5-methylthiopentanoic acid + L-Amino acid <=> Homomethionine + 2-Oxo acid (R08622, EC 2.6.1.-). Catalysed by branched-chain amino acid aminotransferase: 129583828.
  Links 2-Oxo-6-methylthiohexanoic acid and Dihomomethionine. 2-Oxo-6-methylthiohexanoic acid + L-Amino acid <=> Dihomomethionine + 2-Oxo acid (R08626, EC 2.6.1.-). Catalysed by branched-chain amino acid aminotransferase: 129583828.

## Modules complete in this genome
  Citrate cycle, first carbon oxidation, oxaloacetate => 2-oxoglutarate (M00010)
  Citrate cycle, second carbon oxidation, 2-oxoglutarate => oxaloacetate (M00011)
  Pyruvate oxidation, pyruvate => acetyl-CoA (M00307)
